MetaCyc:vitamin E biosynthesis (tocopherols) in an organism or community that the file does not name
Subsystem of Model Exported from COBRA Toolbox (emilpaulitz/PCM), a genome-scale metabolic model of an organism or community that the file does not name. It holds 12 reactions and 5 genes.

- O2, oxygen + 3-(4-Hydroxyphenyl)pyruvate + 7.53333 prot_P93836 → Homogentisate + CO2, carbon dioxide in the chloroplast. 4-hydroxyphenylpyruvate:oxygen oxidoreductase (hydroxylating,decarboxylating); 1.13.11.27, encoded by At1g06570.
- Homogentisate + [PR010401] Phytyl_diphosphate + 5.83112 prot_Q8VWJ1 → Diphosphate, Pyrophosphate + 2-Methyl-6-phytylquinol + CO2, carbon dioxide in the chloroplast. phytyl-diphosphate:homogentisate phytyltransferase (decarboxylating) (EC 2.5.1.115), encoded by At2g18950. Imported from aragem model, gpr from Uniprot
- 2-Methyl-6-phytylquinol + S-Adenosylmethionine + 0.150496 prot_Q9LY74 → H+, proton + 2,3-Dimethyl-5-phytylquinol + Adenosylhomocysteine in the chloroplast. S-adenosyl-L-methionine:2-methyl-6-phytyl-1,4-benzoquinol C3-methyltransferase (EC 2.1.1.295), encoded by At3g63410.
- H+, proton + 2,3-Dimethyl-5-phytylquinol + Adenosylhomocysteine + 0.194986 prot_Q9LY74 → 2-Methyl-6-phytylquinol + S-Adenosylmethionine in the chloroplast. S-adenosyl-L-methionine:2-methyl-6-phytyl-1,4-benzoquinol C3-methyltransferase (reversible) (EC 2.1.1.295), encoded by At3g63410.
- 2-Methyl-6-phytylquinol + 0.625611 prot_Q94FY7 → delta-Tocopherol in the chloroplast. delta-tocopherol lyase (decyclizing) (EC 5.5.1.24), encoded by At4g32770.
- delta-Tocopherol + 0.754851 prot_Q94FY7 → 2-Methyl-6-phytylquinol in the chloroplast. delta-tocopherol lyase (decyclizing) (reversible) (EC 5.5.1.24), encoded by At4g32770.
- delta-Tocopherol + S-Adenosylmethionine + 352546 prot_Q9ZSK1 → H+, proton + beta-Tocopherol + Adenosylhomocysteine in the chloroplast. S-adenosyl-L-methionine:delta-tocopherol 5-O-methyltransferase (EC 2.1.1.95), encoded by At1g64970. Imported from aragem model, gpr from Uniprot
- H+, proton + alpha-Tocopherol + Adenosylhomocysteine + 0.44695 prot_standard → beta-Tocopherol + S-Adenosylmethionine in the chloroplast. (reversible), no gene assigned. Enzyme not yet characterized but beta-tocopherol can be produced and alpha-tocopherol is the most active vitamin E
- beta-Tocopherol + S-Adenosylmethionine + 0.44695 prot_standard → H+, proton + alpha-Tocopherol + Adenosylhomocysteine in the chloroplast. rxn07339, no gene assigned. Enzyme not yet characterized but beta-tocopherol can be produced and alpha-tocopherol is the most active vitamin E
- gamma-Tocopherol + S-Adenosylmethionine + 3525.46 prot_Q9ZSK1 → H+, proton + alpha-Tocopherol + Adenosylhomocysteine in the chloroplast. S-adenosyl-L-methionine:gamma-tocopherol 5-O-methyltransferase (EC 2.1.1.95), encoded by At1g64970. Imported from aragem model, gpr from Uniprot
- 2,3-Dimethyl-5-phytylquinol + 0.506237 prot_Q94FY7 → gamma-Tocopherol in the chloroplast. gamma-tocopherol lyase (decyclizing) (EC 5.5.1.24), encoded by At4g32770.
- gamma-Tocopherol + 0.677927 prot_Q94FY7 → 2,3-Dimethyl-5-phytylquinol in the chloroplast. gamma-tocopherol lyase (decyclizing) (reversible) (EC 5.5.1.24), encoded by At4g32770.

Genes: At1g06570, At1g64970, At2g18950, At3g63410, At4g32770